1806053.29 (emmamglass/PATHGENN): Phenylalanine metabolism
Organism: Corynebacterium diphtheriae bv. mitis
9 reactions and 16 genes.
The model file names no subsystems; reactions are grouped by the subsystem or pathway that their identifiers have in BiGG, VMH, KEGG or MetaCyc, so a group may be only a fragment of its pathway.
Identifiers like vei:Veis_0353 are KEGG genes, often of other species, which seem to stand in for this genome's matching genes.

1. 2-phenylacetamide amidohydrolase (rxn32389_c), EC 3.5.1.4
   2-Phenylacetamide + H2O + H+ <-> PACT + NH3  (cytosol)
   Genes: vei:Veis_0353 or cmd:B841_12100 or lagg:B0E33_10030

2. Phenylacetate-Coa Ligase (rxn30045_c), EC 6.2.1.30
   ATP + CoA + PACT -> Phenylacetyl-CoA + PPi + AMP + 2 H+  (cytosol)
   Genes: dalk:DSCA_28400 or dba:Dbac_1405 or dwd:DSCW_47150

3. Phenylacetyl-Coa:Oxygen Oxidoreductase (1,2-Epoxidizing) (rxn16679_c), EC 1.14.13.149
   NADPH + O2 + H+ + Phenylacetyl-CoA -> 2-(1,2-Epoxy-1,2-dihydrophenyl)acetyl-CoA + H2O + NADP  (cytosol)
   Genes: pset:THL1_3198

4. Phenylalanine Transaminase (rxn38254_c), EC 2.6.1.1, 2.6.1.5, 2.6.1.57
   L-Glutamate + Phenylpyruvate <-> 2-Oxoglutarate + L-Phenylalanine  (cytosol)
   Genes: cdi:DIP1565 or cdi:DIP1681 or cdp:CD241_0696 or cdd:CDCE8392_0135

5. 2,3-Dehydroadipyl-Coa Hydratase (rxn37816_c), EC 4.2.1.17
   (3S)-3-Hydroxyadipyl-CoA <-> 5-Carboxy-2-pentenoyl-CoA + H2O  (cytosol)
   Genes: cdp:CD241_0797 or cdz:CD31A_0823 or dex:HWD60_13890

6. Caffeoyl-CoA O-methyltransferase (rxn33688_c), EC 2.1.1.104
   Caffeoyl-CoA + S-Adenosyl-L-methionine <-> Feruloyl-CoA + S-Adenosyl-homocysteine + H+  (cytosol)
   Genes: mhd:Marky_1547

7. N-Benzoylglycine amidohydrolase (rxn01037_c), EC 3.5.1.32
   Hippurate + H2O <-> Glycine + Benzoate  (cytosol)
   Genes: sply:Q5A_016940

8. (S)-3-hydroxyacyl-CoA:NAD+ oxidoreductase (rxn04750_c), EC 1.1.1.157, 1.1.1.35
   (3S)-3-Hydroxyadipyl-CoA + NAD <-> 3-Oxoadipyl-CoA + NADH + H+  (cytosol)

9. Succinyl-CoA:acetyl-CoA C-acyltransferase (rxn00598_c), EC 2.3.1.-, 2.3.1.16, 2.3.1.174
   Acetyl-CoA + Succinyl-CoA <-> 3-Oxoadipyl-CoA + CoA  (cytosol)